One subsystem of Cucumis_sativus_SEED_model (dengxiao01/model_contorl), a genome-scale metabolic model of Cucumis sativus: 4 reactions and 4 genes.
The model file names no subsystems; reactions are grouped by the subsystem or pathway that their identifiers have in BiGG, VMH, KEGG or MetaCyc, so a group may be only a fragment of its pathway.

reaction | equation | compartment | EC | gene rule | PMID
2-keto-isovalerate dehydrogenase (lipoamide) | CO2 + BCAA-dehydrogenase-2MP-DH-lipoyl => H+ + 3-Methyl-2-oxobutanoate + BCAA-dehydrogenase-lipoyl | stroma_0 | 1.2.4.4 | Cucsa.172920.1 | -
2-keto-isovalerate dehydrogenase (lipoamide) | CO2 + BCAA-dehydrogenase-2MP-DH-lipoyl => H+ + 3-Methyl-2-oxobutanoate + BCAA-dehydrogenase-lipoyl | mitochondria_0 | 1.2.4.4 | Cucsa.172920.1 or Cucsa.142190.1 | -
RXN-7719 | NAD + BCAA-dehydrogenase-DH-lipoyl <=> NADH + H+ + BCAA-dehydrogenase-lipoyl | mitochondria_0 | 1.8.1.4 | Cucsa.252370.1 or Cucsa.135160.1 | -
dihydrolipoyl transacylase m0 | CoA + BCAA-dehydrogenase-2MP-DH-lipoyl => Isobutyryl-CoA + BCAA-dehydrogenase-DH-lipoyl | mitochondria_0 | 2.3.1.168 | unknown gene | -

Subsystem: 2-oxoisovalerate decarboxylation to isobutanoyl-CoA